A KEGG organism pathway
Organism: Perca flavescens (yellow perch) (Eukaryotes > Animals > Fishes > other Teleostei)
Derived from the reference map by orthology, which does not show that the pathway is active here.

## Reaction sequence 1
Step 1: Glycerone phosphate <=> D-Glyceraldehyde 3-phosphate. D-Glyceraldehyde 3-phosphate <=> Glycerone phosphate (R01015, EC 5.3.1.1). Catalysed by triosephosphate isomerase (TIM): tpi1b (114557528), 114568221.
Step 2: D-Glyceraldehyde 3-phosphate <=> 3-Phospho-D-glyceroyl phosphate. D-Glyceraldehyde 3-phosphate + Orthophosphate + NAD+ <=> 3-Phospho-D-glyceroyl phosphate + NADH + H+ (R01061, EC 1.2.1.12). Catalysed by glyceraldehyde 3-phosphate dehydrogenase (phosphorylating): gapdh (114557509), 114567509.
Step 3: 3-Phospho-D-glyceroyl phosphate <=> 3-Phospho-D-glycerate. ATP + 3-Phospho-D-glycerate <=> ADP + 3-Phospho-D-glyceroyl phosphate (R01512, EC 2.7.2.3). Catalysed by phosphoglycerate kinase: pgk1 (114566393).
Step 4: 3-Phospho-D-glycerate <=> 2-Phospho-D-glycerate. 2-Phospho-D-glycerate <=> 3-Phospho-D-glycerate (R01518, EC 5.4.2.11). Catalysed by 2,3-bisphosphoglycerate-dependent phosphoglycerate mutase: pgam1b (114568579), pgam2 (114571572), 114571959.
Step 5: 2-Phospho-D-glycerate <=> Phosphoenolpyruvate. 2-Phospho-D-glycerate <=> Phosphoenolpyruvate + H2O (R00658, EC 4.2.1.11). Catalysed by enolase 1/2/3: eno1b (114554020), eno2 (114557502), eno1a (114558298), 114567734, eno3 (114574056); enolase 4: eno4 (114572380).
Step 6: Phosphoenolpyruvate => Pyruvate. ATP + Pyruvate <=> ADP + Phosphoenolpyruvate (R00200, EC 2.7.1.40). Catalysed by pyruvate kinase: pkma (114552225), pklr (114556970), pkmb (114559755).

## Reaction sequence 2
Step 1: Ammonia => Carbamoyl phosphate. 2 ATP + Ammonia + CO2 + H2O <=> 2 ADP + Orthophosphate + Carbamoyl phosphate (R00149, EC 6.3.4.16). Catalysed by carbamoyl-phosphate synthase (ammonia): cps1 (114563820).
Step 2: Carbamoyl phosphate + L-Ornithine => L-Citrulline. Carbamoyl phosphate + L-Ornithine <=> Orthophosphate + L-Citrulline (R01398, EC 2.1.3.3). Catalysed by ornithine carbamoyltransferase: otc (114564039).
Step 3: L-Citrulline + L-Aspartate => N-(L-Arginino)succinate. ATP + L-Citrulline + L-Aspartate <=> AMP + Diphosphate + N-(L-Arginino)succinate (R01954, EC 6.3.4.5). Catalysed by argininosuccinate synthase: ass1 (114570915).
Step 4: N-(L-Arginino)succinate => L-Arginine + Fumarate. N-(L-Arginino)succinate <=> Fumarate + L-Arginine (R01086, EC 4.3.2.1). Catalysed by argininosuccinate lyase: asl (114566658).
Step 5: L-Arginine => L-Ornithine + Urea. L-Arginine + H2O <=> L-Ornithine + Urea (R00551, EC 3.5.3.1). Catalysed by arginase: arg2 (114547270), 114548518.

## Reaction sequence 3
Step 1: D-Fructose 6-phosphate + D-Glyceraldehyde 3-phosphate <=> D-Erythrose 4-phosphate + D-Xylulose 5-phosphate (R01067, EC 2.2.1.1). Catalysed by transketolase: 114554508, tktb (114558782), tkt (114559058).
Step 2: D-Erythrose 4-phosphate + D-Fructose 6-phosphate <=> Sedoheptulose 7-phosphate + D-Glyceraldehyde 3-phosphate. Sedoheptulose 7-phosphate + D-Glyceraldehyde 3-phosphate <=> D-Erythrose 4-phosphate + D-Fructose 6-phosphate (R08575, EC 2.2.1.2). Catalysed by transaldolase: taldo1 (114559914).
Step 3: Sedoheptulose 7-phosphate + D-Glyceraldehyde 3-phosphate <=> D-Ribose 5-phosphate + D-Xylulose 5-phosphate (R01641, EC 2.2.1.1). Catalysed by transketolase: 114554508, tktb, tkt.
Step 4: D-Xylulose 5-phosphate <=> D-Ribulose 5-phosphate. D-Ribulose 5-phosphate <=> D-Xylulose 5-phosphate (R01529, EC 5.1.3.1). Catalysed by ribulose-phosphate 3-epimerase: rpe (114564098).
Step 5: D-Ribulose 5-phosphate <=> D-Ribose 5-phosphate. D-Ribose 5-phosphate <=> D-Ribulose 5-phosphate (R01056, EC 5.3.1.6). Catalysed by ribose 5-phosphate isomerase A: rpia (114546745).

## Reaction sequence 4
Step 1: Oxaloacetate + Acetyl-CoA => Citrate. Citrate + CoA <=> Acetyl-CoA + H2O + Oxaloacetate (R00351, EC 2.3.3.1). Catalysed by citrate synthase: cs (114559135).
Step 2: Citrate => Isocitrate. Citrate <=> cis-Aconitate + H2O (R01325, EC 4.2.1.3). Catalysed by aconitate hydratase: aco1 (114545501), aco2 (114548314), 114569049. Then: Isocitrate <=> cis-Aconitate + H2O (R01900, EC 4.2.1.3). Catalysed by aconitate hydratase: aco1, aco2, 114569049. Alternatively: Citrate <=> Isocitrate (R01324, EC 4.2.1.3). Catalysed by aconitate hydratase: aco1, aco2, 114569049.
Step 3: Isocitrate => 2-Oxoglutarate. Isocitrate + NADP+ <=> Oxalosuccinate + NADPH + H+ (R01899, EC 1.1.1.42). Catalysed by isocitrate dehydrogenase: 114557739, idh2 (114559729), idh1 (114564089). Then: Oxalosuccinate <=> 2-Oxoglutarate + CO2 (R00268, EC 1.1.1.42). Catalysed by isocitrate dehydrogenase: 114557739, idh2, idh1. Alternatively: Isocitrate + NADP+ <=> 2-Oxoglutarate + CO2 + NADPH + H+ (R00267, EC 1.1.1.42). Catalysed by isocitrate dehydrogenase: 114557739, idh2, idh1. Alternatively: Isocitrate + NAD+ <=> 2-Oxoglutarate + CO2 + NADH + H+ (R00709, EC 1.1.1.41). Catalysed by isocitrate dehydrogenase (NAD+): 114551627, idh3b (114554286), idh3g (114558655), 114559019, idh3a (114559953).

## Reaction sequence 5
Step 1: 3-Phospho-D-glycerate <=> 3-Phosphonooxypyruvate. 3-Phospho-D-glycerate + NAD+ <=> 3-Phosphonooxypyruvate + NADH + H+ (R01513, EC 1.1.1.95). Catalysed by D-3-phosphoglycerate dehydrogenase / 2-oxoglutarate reductase: phgdh (114563719).
Step 2: 3-Phosphonooxypyruvate <=> O-Phospho-L-serine. O-Phospho-L-serine + 2-Oxoglutarate <=> 3-Phosphonooxypyruvate + L-Glutamate (R04173, EC 2.6.1.52). Catalysed by phosphoserine aminotransferase: psat1 (114555568).
Step 3: O-Phospho-L-serine => L-Serine. O-Phospho-L-serine + H2O <=> L-Serine + Orthophosphate (R00582, EC 3.1.3.3). Catalysed by phosphoserine phosphatase: psph (114549474).

## Reaction sequence 6
Step 1: L-Glutamate => L-Glutamyl 5-phosphate. ATP + L-Glutamate <=> ADP + L-Glutamyl 5-phosphate (R00239, EC 2.7.2.11). Catalysed by delta-1-pyrroline-5-carboxylate synthetase: aldh18a1 (114548124), 114572513.
Step 2: L-Glutamyl 5-phosphate => L-Glutamate 5-semialdehyde. L-Glutamate 5-semialdehyde + Orthophosphate + NADP+ <=> L-Glutamyl 5-phosphate + NADPH + H+ (R03313, EC 1.2.1.41). Catalysed by delta-1-pyrroline-5-carboxylate synthetase: aldh18a1, 114572513.
Step 3: L-Glutamate 5-semialdehyde => (S)-1-Pyrroline-5-carboxylate. L-Glutamate 5-semialdehyde <=> (S)-1-Pyrroline-5-carboxylate + H2O (R03314). Non-enzymatic.
Step 4: (S)-1-Pyrroline-5-carboxylate => L-Proline. L-Proline + NADP+ <=> (S)-1-Pyrroline-5-carboxylate + NADPH + H+ (R01251, EC 1.5.1.2). Catalysed by pyrroline-5-carboxylate reductase: pycr1b (114545287), pycr3 (114561158), 114569652.

## Reaction sequence 7
Step 1: L-Serine + L-Homocysteine => L-Cystathionine. L-Serine + L-Homocysteine <=> L-Cystathionine + H2O (R01290, EC 4.2.1.22). Catalysed by cystathionine beta-synthase: 114551178, cbsb (114563635).
Step 2: L-Cystathionine => L-Cysteine. L-Cystathionine + H2O <=> L-Cysteine + Ammonia + 2-Oxobutanoate (R01001, EC 4.4.1.1). Catalysed by cystathionine gamma-lyase: cth (114561471).

## Further reactions
* 3-Methyl-2-oxobutanoic acid <=> L-Valine. L-Valine + 2-Oxoglutarate <=> 3-Methyl-2-oxobutanoic acid + L-Glutamate (R01214, EC 2.6.1.42). Catalysed by branched-chain amino acid aminotransferase: bcat1 (114550198), bcat2 (114569113).
* (S)-3-Methyl-2-oxopentanoic acid <=> L-Isoleucine. L-Isoleucine + 2-Oxoglutarate <=> (S)-3-Methyl-2-oxopentanoic acid + L-Glutamate (R02199, EC 2.6.1.42). Catalysed by branched-chain amino acid aminotransferase: bcat1, bcat2.
* L-Homocysteine => L-Methionine. 5-Methyltetrahydrofolate + L-Homocysteine <=> Tetrahydrofolate + L-Methionine (R00946, EC 2.1.1.13). Catalysed by 5-methyltetrahydrofolate--homocysteine methyltransferase: mtr (114547940).
* L-Glutamate => N-Acetyl-L-glutamate. Acetyl-CoA + L-Glutamate <=> CoA + N-Acetyl-L-glutamate (R00259, EC 2.3.1.1). Catalysed by N-acetylglutamate synthase: nags (114570308).
* L-Threonine => 2-Oxobutanoate. L-Threonine <=> 2-Oxobutanoate + Ammonia (R00996, EC 4.3.1.19). Catalysed by threonine dehydratase: 114572441; L-serine/L-threonine ammonia-lyase: sdsl (114546700), sds (114555846).
* L-Methionine => S-Adenosyl-L-methionine. Orthophosphate + Diphosphate + S-Adenosyl-L-methionine <=> ATP + L-Methionine + H2O (R00177, EC 2.5.1.6). Catalysed by S-adenosylmethionine synthetase: 114548403, 114550469, mat2ab (114556023), mat2b (114566678), mat2al (114571074), mat2aa (114571337), mat1a (114572546).
* N-Acetylornithine => L-Ornithine. N-Acetylornithine + H2O <=> Acetate + L-Ornithine (R00669, EC 3.5.1.14). Catalysed by aminoacylase: acy1 (114554745).
* D-Fructose 6-phosphate <=> D-Fructose 1,6-bisphosphate. ATP + D-Fructose 6-phosphate <=> ADP + D-Fructose 1,6-bisphosphate (R00756, EC 2.7.1.11). Catalysed by 6-phosphofructokinase 1: pfkpa (114549495), pfkmb (114553886), 114559464, pfkla (114563711), 114565617.
* D-Fructose 1,6-bisphosphate <=> D-Glyceraldehyde 3-phosphate. D-Fructose 1,6-bisphosphate <=> Glycerone phosphate + D-Glyceraldehyde 3-phosphate (R01068, EC 4.1.2.13). Catalysed by fructose-bisphosphate aldolase, class I: aldoab (114547684), aldoca (114552431), aldob (114562532), aldocb (114566538), 114569853.
* Phenylpyruvate => L-Phenylalanine. L-Phenylalanine + 2-Oxoglutarate <=> Phenylpyruvate + L-Glutamate (R00694, EC 2.6.1.1). Catalysed by aspartate aminotransferase, cytoplasmic: got1l1 (114556412), got1 (114571840), 114572695; aspartate aminotransferase, mitochondrial: got2 (114558307).
* 3-(4-Hydroxyphenyl)pyruvate => L-Tyrosine. L-Tyrosine + 2-Oxoglutarate <=> 3-(4-Hydroxyphenyl)pyruvate + L-Glutamate (R00734, EC 2.6.1.1). Catalysed by aspartate aminotransferase, cytoplasmic: got1l1, got1, 114572695; aspartate aminotransferase, mitochondrial: got2.
* D-Ribose 5-phosphate => 5-Phospho-alpha-D-ribose 1-diphosphate. ATP + D-Ribose 5-phosphate <=> AMP + 5-Phospho-alpha-D-ribose 1-diphosphate (R01049, EC 2.7.6.1). Catalysed by ribose-phosphate pyrophosphokinase: prps2 (114551077), prps1b (114562937).
* Pyruvate => Oxaloacetate. ATP + Pyruvate + HCO3- <=> ADP + Orthophosphate + Oxaloacetate (R00344, EC 6.4.1.1). Catalysed by pyruvate carboxylase: pcxb (114573896).
* L-Aspartate <=> Oxaloacetate. L-Aspartate + 2-Oxoglutarate <=> Oxaloacetate + L-Glutamate (R00355, EC 2.6.1.1). Catalysed by aspartate aminotransferase, cytoplasmic: got1l1, got1, 114572695; aspartate aminotransferase, mitochondrial: got2.
* L-Aspartate => L-Asparagine. ATP + L-Aspartate + L-Glutamine + H2O <=> AMP + Diphosphate + L-Asparagine + L-Glutamate (R00578, EC 6.3.5.4). Catalysed by asparagine synthase (glutamine-hydrolysing): asns (114568692).
* L-Glutamate => L-Glutamine. ATP + L-Glutamate + Ammonia <=> ADP + Orthophosphate + L-Glutamine (R00253, EC 6.3.1.2). Catalysed by glutamine synthetase: 114548543, glulb (114561161), 114564411, 114565023, 114570721.
* L-Threonine <=> Glycine. L-Threonine <=> Glycine + Acetaldehyde (R00751, EC 4.1.2.48). Catalysed by threonine aldolase: tha1 (114548238).
* Glycine <=> L-Serine. 5,10-Methylenetetrahydrofolate + Glycine + H2O <=> Tetrahydrofolate + L-Serine (R00945, EC 2.1.2.1). Catalysed by glycine hydroxymethyltransferase: shmt2 (114554497), 114558992, 114569821, shmt1 (114569971).
* L-Serine => Pyruvate. L-Serine <=> Pyruvate + Ammonia (R00220, EC 4.3.1.17, 4.3.1.19). Catalysed by threonine dehydratase: 114572441; L-serine/L-threonine ammonia-lyase: sdsl, sds.
* 2-Oxoglutarate <=> L-Glutamate. L-Alanine + 2-Oxoglutarate <=> Pyruvate + L-Glutamate (R00258, EC 2.6.1.2). Catalysed by alanine transaminase: si:ch211-217a12.1 (114548969), 114560977, gpt (114565272), 114565947.
* (S)-1-Pyrroline-5-carboxylate => L-Proline. L-Proline + NAD+ <=> (S)-1-Pyrroline-5-carboxylate + NADH + H+ (R01248, EC 1.5.1.2). Catalysed by pyrroline-5-carboxylate reductase: pycr1b, pycr3, 114569652.
* L-Phenylalanine => L-Tyrosine. Tetrahydrobiopterin + L-Phenylalanine + Oxygen <=> Dihydrobiopterin + L-Tyrosine + H2O (R01795, EC 1.14.16.1). Catalysed by phenylalanine-4-hydroxylase: pah (114550257).
* L-Leucine <=> 4-Methyl-2-oxopentanoate. L-Leucine + 2-Oxoglutarate <=> 4-Methyl-2-oxopentanoate + L-Glutamate (R01090, EC 2.6.1.42). Catalysed by branched-chain amino acid aminotransferase: bcat1, bcat2.

Name of this pathway: Biosynthesis of amino acids - Perca flavescens (yellow perch)
KEGG pathway pflv01230
Class: Pathway map

This map presents a modular architecture of the biosynthesis pathways of twenty amino acids, which may be viewed as consisting of the core part and its extensions. The core part is the KEGG module for conversion of three-carbon compounds from glyceraldehyde-3P to pyruvate, together with the pathways around serine and glycine. This KEGG module is the most conserved one in the KEGG MODULE database and is found in almost all the completely sequenced genomes. The extensions are the pathways containing the reaction modules RM001, RM033, RM032, and RM002 for biosynthesis of branched-chain amino acids (left) and basic amino acids (bottom), and the pathways for biosynthesis of histidine and aromatic amino acids (top right). It is interesting to note that the so-called essential amino acids that cannot be synthesized in human and other organisms generally appear in these extensions. Furthermore, the bottom extension of basic amino acids appears to be most divergent containing multiple pathways for lysine biosynthesis and multiple gene sets for arginine biosynthesis.

## Modules complete in this genome
* Serine biosynthesis, glycerate-3P => serine (M00020)
* Urea cycle (M00029)
* Cysteine biosynthesis, homocysteine + serine => cysteine (M00338)
* Citrate cycle, first carbon oxidation, oxaloacetate => 2-oxoglutarate (M00010)
* Glycolysis, core module involving three-carbon compounds (M00002)
* PRPP biosynthesis, ribose-5P => PRPP (M00005)
* Pentose phosphate pathway, non-oxidative phase, fructose-6P => ribose-5P (M00007)
* Proline biosynthesis, glutamate => proline (M00015)
* Arginine biosynthesis, ornithine => arginine (M00844)
